Path2Models BMID000000141956: Dioxin degradation
Organism: Methylobacillus flagellatus (strain KT / ATCC 51484 / DSM 6875)
2 reactions and 1 gene.
The model assigns no subsystems; reactions are grouped by the KEGG pathway of their KEGG reaction, so a group may be only a fragment of its pathway. Arrows are two-way because the pipeline did not curate directions.

reaction | equation | compartment | EC | gene rule | PMID
MNXR353_i: acetaldehyde:NAD+ oxidoreductase (CoA-acetylating) | H(+) + NADH(2-) + acetyl-CoA(4-) <-> CoA + acetaldehyde + NAD(+) | intracellular | 1.2.1.10 | - | -
MNXR59574_i: R03966 | (3E)-2-oxohex-3-enedioate <-> (3E)-2-oxohex-3-enedioate | intracellular | 5.3.2.-, 5.3.2.6 | Mfla_1805 | -